A KEGG organism pathway
Organism: Mycobacterium sp. KMS (Prokaryotes > Bacteria > Actinomycetota > Mycobacterium)
Projected from a reference pathway through KEGG orthologs, so not all of it need apply to this organism.

[Genes]
- Mkms_R0021: 16S ribosomal RNA [K01977]
- Mkms_R0038: 16S ribosomal RNA [K01977]
- Mkms_R0020: 23S ribosomal RNA [K01980]
- Mkms_R0037: 23S ribosomal RNA [K01980]
- Mkms_R0019: 5S ribosomal RNA [K01985]
- Mkms_R0036: 5S ribosomal RNA [K01985]
- Mkms_3051: SSU ribosomal protein S1P [K02945]
- Mkms_2039: SSU ribosomal protein S2P [K02967]
- Mkms_1036: SSU ribosomal protein S3P [K02982]
- Mkms_1129: SSU ribosomal protein S4P [K02986]
- Mkms_1049: SSU ribosomal protein S5P [K02988]
- Mkms_5459: SSU ribosomal protein S6P [K02990]
- Mkms_1003: SSU ribosomal protein S7P [K02992]
- Mkms_1046: SSU ribosomal protein S8P [K02994]
- Mkms_1148: SSU ribosomal protein S9P [K02996]
- Mkms_1029: SSU ribosomal protein S10P [K02946]
- Mkms_1128: SSU ribosomal protein S11P [K02948]
- Mkms_1002: SSU ribosomal protein S12P [K02950]
- Mkms_1127: SSU ribosomal protein S13P [K02952]
- Mkms_1045: SSU ribosomal protein S14P [K02954]
- Mkms_2145: SSU ribosomal protein S15P [K02956]
- Mkms_2011: SSU ribosomal protein S16P [K02959]
- Mkms_1039: SSU ribosomal protein S17P [K02961]
- Mkms_5457: SSU ribosomal protein S18P [K02963]
- Mkms_1034: SSU ribosomal protein S19P [K02965]
- Mkms_3582: SSU ribosomal protein S20P [K02968]
- Mkms_0941: LSU ribosomal protein L1P [K02863]
- Mkms_1033: LSU ribosomal protein L2P [K02886]
- Mkms_1030: LSU ribosomal protein L3P [K02906]
- Mkms_1031: LSU ribosomal protein L4P [K02926]
- Mkms_1044: LSU ribosomal protein L5P [K02931]
- Mkms_1047: LSU ribosomal protein L6P [K02933]
- Mkms_5456: LSU ribosomal protein L9P [K02939]
- Mkms_0984: LSU ribosomal protein L10P [K02864]
- Mkms_0940: LSU ribosomal protein L11P [K02867]
- Mkms_0985: LSU ribosomal protein L12P [K02935]
- Mkms_1147: LSU ribosomal protein L13P [K02871]
- Mkms_1042: LSU ribosomal protein L14P [K02874]
- Mkms_1051: LSU ribosomal protein L15P [K02876]
- Mkms_1037: LSU ribosomal protein L16P [K02878]
- Mkms_1131: LSU ribosomal protein L17P [K02879]
- Mkms_1048: LSU ribosomal protein L18P [K02881]
- Mkms_2016: LSU ribosomal protein L19P [K02884]
- Mkms_3023: LSU ribosomal protein L20P [K02887]
- Mkms_3623: LSU ribosomal protein L21P [K02888]
- Mkms_1035: LSU ribosomal protein L22P [K02890]
- Mkms_1032: LSU ribosomal protein L23P [K02892]
- Mkms_1043: LSU ribosomal protein L24P [K02895]
- Mkms_4339: LSU ribosomal protein L25P [K02897]
- Mkms_3622: LSU ribosomal protein L27P [K02899]
- Mkms_1980: LSU ribosomal protein L28P [K02902]
- Mkms_4817: LSU ribosomal protein L28P [K02902]
- Mkms_1038: LSU ribosomal protein L29P [K02904]
- Mkms_1050: LSU ribosomal protein L30P [K02907]
- Mkms_3962: LSU ribosomal protein L31P [K02909]
- Mkms_4388: LSU ribosomal protein L32P [K02911]
- Mkms_0934: LSU ribosomal protein L33P [K02913]
- Mkms_4816: LSU ribosomal protein L33P [K02913]
- Mkms_0008: ribosomal protein L34 [K02914]
- Mkms_3024: LSU ribosomal protein L35P [K02916]
- Mkms_1126: LSU ribosomal protein L36P [K02919]

The pathway described above: Ribosome - Mycobacterium sp. KMS
KEGG pathway mkm03010
Class: Genetic Information Processing > Translation
